A KEGG organism pathway
Organism: Zootermopsis nevadensis (dampwood termite) (Eukaryotes > Animals > Insects > other Insecta)
Genes are placed on KEGG's reference pathway by orthology. The organism may not use every step.

## Reaction sequence 1
1) Oxaloacetate + Acetyl-CoA => Citrate. Citrate + CoA <=> Acetyl-CoA + H2O + Oxaloacetate (R00351, EC 2.3.3.1). Catalysed by citrate synthase: 110826638, 110830891, 110836367, 110840288.
2) Citrate => Isocitrate. Citrate <=> cis-Aconitate + H2O (R01325, EC 4.2.1.3). Catalysed by aconitate hydratase: 110830514, 110834411. Then: Isocitrate <=> cis-Aconitate + H2O (R01900, EC 4.2.1.3). Catalysed by aconitate hydratase: 110830514, 110834411. Alternatively: Citrate <=> Isocitrate (R01324, EC 4.2.1.3). Catalysed by aconitate hydratase: 110830514, 110834411.
3) Isocitrate => 2-Oxoglutarate. Isocitrate + NADP+ <=> Oxalosuccinate + NADPH + H+ (R01899, EC 1.1.1.42). Catalysed by isocitrate dehydrogenase: 110834848, Idh (110839897). Then: Oxalosuccinate <=> 2-Oxoglutarate + CO2 (R00268, EC 1.1.1.42). Catalysed by isocitrate dehydrogenase: 110834848, Idh. Alternatively: Isocitrate + NADP+ <=> 2-Oxoglutarate + CO2 + NADPH + H+ (R00267, EC 1.1.1.42). Catalysed by isocitrate dehydrogenase: 110834848, Idh. Alternatively: Isocitrate + NAD+ <=> 2-Oxoglutarate + CO2 + NADH + H+ (R00709, EC 1.1.1.41). Catalysed by isocitrate dehydrogenase (NAD+): Idh3b (110831320), 110836386, Idh3a (110838023), Idh3g (110840781).

## Further reactions
  3-Methyl-2-oxobutanoic acid <=> L-Valine. L-Valine + 2-Oxoglutarate <=> 3-Methyl-2-oxobutanoic acid + L-Glutamate (R01214, EC 2.6.1.42). Catalysed by branched-chain amino acid aminotransferase: Bcat (110833729).
  (S)-3-Methyl-2-oxopentanoic acid <=> L-Isoleucine. L-Isoleucine + 2-Oxoglutarate <=> (S)-3-Methyl-2-oxopentanoic acid + L-Glutamate (R02199, EC 2.6.1.42). Catalysed by branched-chain amino acid aminotransferase: Bcat.
  N-Acetylornithine => L-Ornithine. N-Acetylornithine + H2O <=> Acetate + L-Ornithine (R00669, EC 3.5.1.14). Catalysed by aminoacylase: 110832721.
  2-Oxoglutarate <=> L-Glutamate. L-Alanine + 2-Oxoglutarate <=> Pyruvate + L-Glutamate (R00258, EC 2.6.1.2). Catalysed by alanine transaminase: 110836059.
  Links 2-Oxoglutarate + L-Phenylalanine and L-Glutamate + Phenylpyruvate. L-Phenylalanine + 2-Oxoglutarate <=> Phenylpyruvate + L-Glutamate (R00694, EC 2.6.1.1). Catalysed by aspartate aminotransferase, cytoplasmic: 110828166, 110828167, 110828168, 110828170; aspartate aminotransferase, mitochondrial: Got2 (110837487).
  Links 2-Oxoglutarate + L-Tyrosine and L-Glutamate + 3-(4-Hydroxyphenyl)pyruvate. L-Tyrosine + 2-Oxoglutarate <=> 3-(4-Hydroxyphenyl)pyruvate + L-Glutamate (R00734, EC 2.6.1.1). Catalysed by aspartate aminotransferase, cytoplasmic: 110828166, 110828167, 110828168, 110828170; aspartate aminotransferase, mitochondrial: Got2.
  2-Oxoglutarate => Succinyl-CoA. 2-Oxoglutarate + CoA + NAD+ <=> Succinyl-CoA + CO2 + NADH + H+ (R08549, EC 1.2.1.105). Catalysed by 2-oxoglutarate dehydrogenase E1 component: Ogdh (110837315); dihydrolipoyl dehydrogenase: 110832439; 2-oxoglutarate dehydrogenase E2 component (dihydrolipoamide succinyltransferase): 110836680.
  2-Oxoadipate => Glutaryl-CoA. 2-Oxoadipate + CoA + NAD+ <=> Glutaryl-CoA + CO2 + NADH + H+ (R01933, EC 1.2.1.-). Catalysed by dihydrolipoyl dehydrogenase: 110832439; 2-oxoglutarate dehydrogenase E2 component (dihydrolipoamide succinyltransferase): 110836680; 2-oxoadipate dehydrogenase E1 component: 110838858.
  Pyruvate => Acetyl-CoA. Pyruvate + CoA + NAD+ <=> Acetyl-CoA + CO2 + NADH + H+ (R00209, EC 1.2.1.104). Catalysed by pyruvate dehydrogenase E1 component subunit alpha: 110832677, 110834014; pyruvate dehydrogenase E1 component subunit beta: Pdhb (110828908); dihydrolipoyl dehydrogenase: 110832439; pyruvate dehydrogenase E2 component (dihydrolipoyllysine-residue acetyltransferase): muc (110830426), 110840336.
  3-Methyl-2-oxobutanoic acid => 2-Methylpropanoyl-CoA. 3-Methyl-2-oxobutanoic acid + CoA + NAD+ <=> 2-Methylpropanoyl-CoA + CO2 + NADH + H+ (R01210, EC 1.2.1.25). Catalysed by 2-oxoisovalerate dehydrogenase E1 component subunit alpha: BckdhA (110831859); 2-oxoisovalerate dehydrogenase E1 component subunit beta: BckdhB (110833988); dihydrolipoyl dehydrogenase: 110832439; 2-oxoisovalerate dehydrogenase E2 component (dihydrolipoyl transacylase): Dbct (110831928).
  2-Oxobutanoate <=> (S)-2-Aminobutanoate. (S)-2-Aminobutanoate + 2-Oxoglutarate <=> 2-Oxobutanoate + L-Glutamate (R10991, EC 2.6.1.42). Catalysed by branched-chain amino acid aminotransferase: Bcat.
  2-Oxobutanoate <=> (S)-2-Aminobutanoate. L-Alanine + 2-Oxobutanoate <=> Pyruvate + (S)-2-Aminobutanoate (R10992, EC 2.6.1.44). Catalysed by alanine-glyoxylate transaminase / (R)-3-amino-2-methylpropionate-pyruvate transaminase: 110828279.
  (S)-3-Methyl-2-oxopentanoic acid => (S)-2-Methylbutanoyl-CoA. (S)-3-Methyl-2-oxopentanoic acid + CoA + NAD+ <=> (S)-2-Methylbutanoyl-CoA + CO2 + NADH + H+ (R03171, EC 1.2.1.25). Catalysed by 2-oxoisovalerate dehydrogenase E1 component subunit alpha: BckdhA; 2-oxoisovalerate dehydrogenase E1 component subunit beta: BckdhB; dihydrolipoyl dehydrogenase: 110832439; 2-oxoisovalerate dehydrogenase E2 component (dihydrolipoyl transacylase): Dbct.
  Oxaloacetate <=> L-Aspartate. L-Aspartate + 2-Oxoglutarate <=> Oxaloacetate + L-Glutamate (R00355, EC 2.6.1.1). Catalysed by aspartate aminotransferase, cytoplasmic: 110828166, 110828167, 110828168, 110828170; aspartate aminotransferase, mitochondrial: Got2.
  4-Methyl-2-oxopentanoate <=> L-Leucine. L-Leucine + 2-Oxoglutarate <=> 4-Methyl-2-oxopentanoate + L-Glutamate (R01090, EC 2.6.1.42). Catalysed by branched-chain amino acid aminotransferase: Bcat.
  4-Methyl-2-oxopentanoate => 3-Methylbutanoyl-CoA. 4-Methyl-2-oxopentanoate + CoA + NAD+ <=> 3-Methylbutanoyl-CoA + CO2 + NADH + H+ (R01651, EC 1.2.1.25). Catalysed by 2-oxoisovalerate dehydrogenase E1 component subunit alpha: BckdhA; 2-oxoisovalerate dehydrogenase E1 component subunit beta: BckdhB; dihydrolipoyl dehydrogenase: 110832439; 2-oxoisovalerate dehydrogenase E2 component (dihydrolipoyl transacylase): Dbct.
  L-Alanine <=> Pyruvate. L-Alanine + Glyoxylate <=> Pyruvate + Glycine (R00369, EC 2.6.1.44). Catalysed by alanine-glyoxylate transaminase / (R)-3-amino-2-methylpropionate-pyruvate transaminase: 110828279.
  Links 2-Oxo-5-methylthiopentanoic acid and Homomethionine. 2-Oxo-5-methylthiopentanoic acid + L-Amino acid <=> Homomethionine + 2-Oxo acid (R08622, EC 2.6.1.-). Catalysed by branched-chain amino acid aminotransferase: Bcat.
  Links 2-Oxo-6-methylthiohexanoic acid and Dihomomethionine. 2-Oxo-6-methylthiohexanoic acid + L-Amino acid <=> Dihomomethionine + 2-Oxo acid (R08626, EC 2.6.1.-). Catalysed by branched-chain amino acid aminotransferase: Bcat.

Name of this pathway: 2-Oxocarboxylic acid metabolism - Zootermopsis nevadensis (dampwood termite)
KEGG pathway zne01210
Class: Pathway map

2-Oxocarboxylic acids, also called 2-oxo acids and alpha-keto acids, are the most elementary set of metabolites that includes pyruvate (2-oxopropanoate), 2-oxobutanoate, oxaloacetate (2-oxosuccinate) and 2-oxoglutarate. This diagram illustrates the architecture of chain extension and modification reaction modules for 2-oxocarboxylic acids. The chain extension module RM001 is a tricarboxylic pathway where acetyl-CoA derived carbon is used to extend the chain length by one. The chain modification modules RM002 (including RM032) and RM033, together with a reductive amination step (RC00006 or RC00036), generate basic and branched-chain amino acids, respectively. The modification module RM030 is used in the biosynthesis of glucosinolates, a class of plant secondary metabolites, for conversion to oxime followed by addition of thio-glucose moiety. Furthermore, the chain extension from 2-oxoadipate to 2-oxosuberate is followed by coenzyme B biosynthesis in methonogenic archaea.

## Modules complete in this genome
  Citrate cycle, first carbon oxidation, oxaloacetate => 2-oxoglutarate (M00010)
  Citrate cycle, second carbon oxidation, 2-oxoglutarate => oxaloacetate (M00011)
  Pyruvate oxidation, pyruvate => acetyl-CoA (M00307)
